A KEGG organism pathway
Organism: Klebsiella oxytoca CAV1374 (Prokaryotes > Bacteria > Enterobacteria > Klebsiella)
The steps and any description are KEGG's general ones. This genome's genes are matched to them by orthology.

Genes
secY (AB185_09485): preprotein translocase subunit SecY [K03076]
secE (AB185_05820): preprotein translocase subunit SecE [K03073]
secG (AB185_10105): preprotein translocase subunit SecG [K03075]
secD (AB185_29740): preprotein translocase subunit SecD [K03072]
AB185_29735: preprotein translocase subunit SecF [K03074]
yajC (AB185_29745): preprotein translocase subunit YajC [K03210]
AB185_07310: membrane protein insertase [K03217]
secA (AB185_31475): preprotein translocase subunit SecA [K03070; EC 7.4.2.8]
AB185_08060: preprotein translocase subunit SecB [K03071]
AB185_31480: SecA regulator SecM [K13301]
AB185_14240: signal recognition particle [K03106; EC 3.6.5.4]
AB185_08860: cell division protein FtsY [K03110]
AB185_05955: preprotein translocase subunit TatA [K03116]
AB185_05950: preprotein translocase [K03117]
AB185_05945: twin-arginine protein translocation system subunit TatC [K03118]
tatE (AB185_27990): preprotein translocase subunit SecE [K03425]
AB185_14450: signal peptidase I [K03100; EC 3.4.21.89]
lspA (AB185_31910): lipoprotein signal peptidase [K03101; EC 3.4.23.36]

The pathway described above: Protein export - Klebsiella oxytoca CAV1374
KEGG pathway koc03060
Class: Genetic Information Processing > Folding, sorting and degradation
